One subsystem of Muricomes_sp000509105_MODEL (pavan-kumar-s/community_modelling), a genome-scale metabolic model of an organism or community that the file does not name: 8 reactions and 6 genes.
The model file names no subsystems; reactions are grouped by the subsystem or pathway that their identifiers have in BiGG, VMH, KEGG or MetaCyc, so a group may be only a fragment of its pathway.

1. UDP-N-acetylmuramoyl-L-alanyl-D-glutamyl-L-lysine:alanyl-D-alanine, EC 6.3.2.10
   ATP + Ala-Ala + UDP-N-acetylmuramoyl-L-alanyl-gamma-D-glutamyl-L-lysine -> ADP + Phosphate + H+ + UDPMurAc(oyl-L-Ala-D-gamma-Glu-L-Lys-D-Ala-D-Ala)  (cytosol)
   Genes: Muricomes_sp000509105.CDS.559

2. UDPMurAc(oyl-L-Ala-D-gamma-Glu-L-Lys-D-Ala-D-Ala):undecaprenyl-phosphate phospho-N-acetylmuramoyl-pentapeptide-transferase, EC 2.7.8.13
   Undecaprenylphosphate + UDPMurAc(oyl-L-Ala-D-gamma-Glu-L-Lys-D-Ala-D-Ala) <-> UMP + MurAc(oyl-L-Ala-D-gamma-Glu-L-Lys-D-Ala-D-Ala)-diphospho- undecaprenol  (cytosol)
   Genes: Muricomes_sp000509105.CDS.1927

3. UDP-N-acetylmuramoyl-L-alanyl-gamma-D-glutamyl-meso-2,6-diaminopimeloyl-D-alanyl-D-alanine:undecaprenyl-phosphate phospho-N-acetylmuramoyl-pentapeptide-transferase, EC 2.7.8.13
   Undecaprenylphosphate + UDP-N-acetylmuramoyl-L-alanyl-D-glutamyl-6-carboxy-L-lysyl-D-alanyl- D-alanine <-> UMP + Undecaprenyl-diphospho-N-acetylmuramoyl-L-alanyl-D-glutamyl-meso-2-6-diaminopimeloyl-D-alanyl-D-alanine  (cytosol)
   Genes: Muricomes_sp000509105.CDS.1927

4. UDP-N-acetyl-D-glucosamine:undecaprenyl-diphospho-N-acetylmuramoyl-L-alanyl-gamma-D-glutamyl-meso-2,6-diaminopimeloyl-D-alanyl-D-alanine 4-beta-N-acetylglucosaminlytransferase, EC 2.4.1.227
   UDP-N-acetylglucosamine + Undecaprenyl-diphospho-N-acetylmuramoyl-L-alanyl-D-glutamyl-meso-2-6-diaminopimeloyl-D-alanyl-D-alanine <-> UDP + Undecaprenyl-diphospho-N-acetylmuramoyl--N-acetylglucosamine-L-ala-D-glu-meso-2-6-diaminopimeloyl-D-ala-D-ala  (cytosol)
   Genes: Muricomes_sp000509105.CDS.975

5. Undecaprenyl-diphospho-N-acetylmuramoyl-(N-acetylglucosamine)-, EC 6.3.1.2
   ATP + NH3 + Undecaprenyl-diphospho-N-acetylmuramoyl--N-acetylglucosamine-L-ala-D-glu-meso-2-6-diaminopimeloyl-D-ala-D-ala -> ADP + Phosphate + H+ + Undecaprenyl-diphospho-N-acetylmuramoyl-(N-acetylglucosamine)-L-alanyl-D-glutaminyl-meso-2,6-diaminopimeloyl-D-alanyl-D-alanine  (cytosol)
   Genes: Muricomes_sp000509105.CDS.3933 and Muricomes_sp000509105.CDS.3506

6. UDP-N-acetyl-D-glucosamine:N-acetyl-alpha-D-muramyl(oyl-L-Ala-gamma-D-Glu-L-Lys-D-Ala-D-Ala)-diphosphoundecaprenol 4-beta-N-acetylglucosaminlytransferase, EC 2.4.1.227
   UDP-N-acetylglucosamine + MurAc(oyl-L-Ala-D-gamma-Glu-L-Lys-D-Ala-D-Ala)-diphospho- undecaprenol <-> UDP + Undecaprenyl-diphospho-N-acetylmuramoyl-(N-acetylglucosamine)-L-alanyl-gamma-D-glutamyl-L-lysyl-D-alanyl-D-alanine  (cytosol)
   Genes: Muricomes_sp000509105.CDS.975

7. Undecaprenyl-diphospho-N-acetylmuramoyl-(N-acetylglucosamine)-L-alanyl-gamma-D-glutamyl-L-lysyl-D-alanyl-D-alanine:ammonia ligase (ADP-forming), EC 6.3.5.-
   ATP + NH3 + Undecaprenyl-diphospho-N-acetylmuramoyl-(N-acetylglucosamine)-L-alanyl-gamma-D-glutamyl-L-lysyl-D-alanyl-D-alanine -> ADP + Phosphate + H+ + Undecaprenyl-diphospho-N-acetylmuramoyl-(N-acetylglucosamine)-L-alanyl-D-isoglutaminyl-L-lysyl-D-alanyl-D-alanine  (cytosol)
   Genes: Muricomes_sp000509105.CDS.3933 and Muricomes_sp000509105.CDS.3506

8. Undecaprenyl-diphosphate phosphohydrolase, EC 3.6.1.27
   H2O + Bactoprenyl diphosphate -> Phosphate + 2 H+ + Undecaprenylphosphate  (cytosol)
   Genes: Muricomes_sp000509105.CDS.2988

Subsystem: Peptidoglycan biosynthesis